# Terpenoid backbone biosynthesis - Haemophilus influenzae PittGG (nontypeable)
KEGG pathway hiq00900
Organism: Haemophilus influenzae PittGG (nontypeable) (Prokaryotes > Bacteria > other Gammaproteobacteria > Haemophilus)
Genes are placed on KEGG's reference pathway by orthology. The organism may not use every step.
Class: Metabolism > Metabolism of terpenoids and polyketides

Terpenoids, also known as isoprenoids, are a large class of natural products consisting of isoprene (C5) units. There are two biosynthetic pathways, the mevalonate pathway and the non-mevalonate pathway or the MEP/DOXP pathway, for the terpenoid building blocks: isopentenyl diphosphate (IPP) and dimethylallyl diphosphate (DMAPP). The action of prenyltransferases then generates higher-order building blocks: geranyl diphosphate (GPP), farsenyl diphosphate (FPP), and geranylgeranyl diphosphate (GGPP), which are the precursors of monoterpenoids (C10), sesquiterpenoids (C15), and diterpenoids (C20), respectively. Condensation of these building blocks gives rise to the precursors of sterols (C30) and carotenoids (C40). The MEP/DOXP pathway is absent in higher animals and fungi, but in green plants the MEP/DOXP and mevalonate pathways co-exist in separate cellular compartments. The MEP/DOXP pathway, operating in the plastids, is responsible for the formation of essential oil monoterpenes and linalyl acetate, some sesquiterpenes, diterpenes, and carotenoids and phytol. The mevalonate pathway, operating in the cytosol, gives rise to triterpenes, sterols, and most sesquiterpenes.

## C5 isoprenoid biosynthesis, non-mevalonate pathway (module M00096, partly present)
1) D-Glyceraldehyde 3-phosphate + Pyruvate <=> 1-Deoxy-D-xylulose 5-phosphate. Pyruvate + D-Glyceraldehyde 3-phosphate <=> 1-Deoxy-D-xylulose 5-phosphate + CO2 (R05636, EC 2.2.1.7). Catalysed by 1-deoxy-D-xylulose-5-phosphate synthase: CGSHiGG_01080.
2) 1-Deoxy-D-xylulose 5-phosphate => 2-C-Methyl-D-erythritol 4-phosphate. 2-C-Methyl-D-erythritol 4-phosphate + NADP+ <=> 1-Deoxy-D-xylulose 5-phosphate + NADPH + H+ (R05688, EC 1.1.1.267). Catalysed by 1-deoxy-D-xylulose-5-phosphate reductoisomerase: CGSHiGG_07530.
3) 2-C-Methyl-D-erythritol 4-phosphate => 4-(Cytidine 5'-diphospho)-2-C-methyl-D-erythritol. 2-C-Methyl-D-erythritol 4-phosphate + CTP <=> 4-(Cytidine 5'-diphospho)-2-C-methyl-D-erythritol + Diphosphate (R05633, EC 2.7.7.60). Catalysed by 2-C-methyl-D-erythritol 4-phosphate cytidylyltransferase: ispD (CGSHiGG_06635).
4) 4-(Cytidine 5'-diphospho)-2-C-methyl-D-erythritol => 2-Phospho-4-(cytidine 5'-diphospho)-2-C-methyl-D-erythritol. 4-(Cytidine 5'-diphospho)-2-C-methyl-D-erythritol + ATP <=> 2-Phospho-4-(cytidine 5'-diphospho)-2-C-methyl-D-erythritol + ADP (R05634, EC 2.7.1.148). Catalysed by 4-diphosphocytidyl-2-C-methyl-D-erythritol kinase: CGSHiGG_10080.
5) 2-Phospho-4-(cytidine 5'-diphospho)-2-C-methyl-D-erythritol => 2-C-Methyl-D-erythritol 2,4-cyclodiphosphate. 2-Phospho-4-(cytidine 5'-diphospho)-2-C-methyl-D-erythritol <=> 2-C-Methyl-D-erythritol 2,4-cyclodiphosphate + CMP (R05637, EC 4.6.1.12). Catalysed by 2-C-methyl-D-erythritol 2,4-cyclodiphosphate synthase: ispF (CGSHiGG_06630).
6) 2-C-Methyl-D-erythritol 2,4-cyclodiphosphate => 1-Hydroxy-2-methyl-2-butenyl 4-diphosphate. 2-C-Methyl-D-erythritol 2,4-cyclodiphosphate + 2 Reduced ferredoxin <=> 1-Hydroxy-2-methyl-2-butenyl 4-diphosphate + H2O + 2 Oxidized ferredoxin (R08689, EC 1.17.7.1). Catalysed by (E)-4-hydroxy-3-methylbut-2-enyl-diphosphate synthase: CGSHiGG_04650. Alternatively: 1-Hydroxy-2-methyl-2-butenyl 4-diphosphate + H2O + Oxidized flavodoxin <=> 2-C-Methyl-D-erythritol 2,4-cyclodiphosphate + Reduced flavodoxin (R10859, EC 1.17.7.3). Catalysed by (E)-4-hydroxy-3-methylbut-2-enyl-diphosphate synthase: CGSHiGG_04650.
7) 1-Hydroxy-2-methyl-2-butenyl 4-diphosphate => Isopentenyl diphosphate. 1-Hydroxy-2-methyl-2-butenyl 4-diphosphate + 2 Reduced ferredoxin + 2 H+ <=> Isopentenyl diphosphate + 2 Oxidized ferredoxin + H2O (R05884, EC 1.17.7.4). Catalysed by 4-hydroxy-3-methylbut-2-en-1-yl diphosphate reductase: CGSHiGG_08635.
8) Isopentenyl diphosphate <=> Dimethylallyl diphosphate. Reaction R01123. No gene is listed for this step.

## C10-C20 isoprenoid biosynthesis, bacteria (module M00364, partly present)
1) Dimethylallyl diphosphate + Isopentenyl diphosphate => Geranyl diphosphate. Dimethylallyl diphosphate + Isopentenyl diphosphate <=> Diphosphate + Geranyl diphosphate (R01658, EC 2.5.1.1). Catalysed by farnesyl diphosphate synthase: CGSHiGG_01075.
2) Geranyl diphosphate + Isopentenyl diphosphate => trans,trans-Farnesyl diphosphate. Geranyl diphosphate + Isopentenyl diphosphate <=> Diphosphate + trans,trans-Farnesyl diphosphate (R02003, EC 2.5.1.10). Catalysed by farnesyl diphosphate synthase: CGSHiGG_01075.
3) trans,trans-Farnesyl diphosphate + Isopentenyl diphosphate => Geranylgeranyl diphosphate. Reaction R02061. No gene is listed for this step.

## Further reactions
  Acetyl-CoA <=> Acetoacetyl-CoA. 2 Acetyl-CoA <=> CoA + Acetoacetyl-CoA (R00238, EC 2.3.1.9). Catalysed by acetyl-CoA C-acetyltransferase: CGSHiGG_07350.
  1-Hydroxy-2-methyl-2-butenyl 4-diphosphate => Dimethylallyl diphosphate. Dimethylallyl diphosphate + 2 Oxidized ferredoxin + H2O <=> 1-Hydroxy-2-methyl-2-butenyl 4-diphosphate + 2 Reduced ferredoxin + 2 H+ (R08210, EC 1.17.7.4). Catalysed by 4-hydroxy-3-methylbut-2-en-1-yl diphosphate reductase: CGSHiGG_08635.
  trans,trans-Farnesyl diphosphate => all-trans-Octaprenyl diphosphate. trans,trans-Farnesyl diphosphate + 5 Isopentenyl diphosphate <=> all-trans-Octaprenyl diphosphate + 5 Diphosphate (R09248, EC 2.5.1.90). Catalysed by octaprenyl-diphosphate synthase: CGSHiGG_07950.

## Compounds on the reference map, across all species
Pyruvate; Acetyl-CoA; D-Glyceraldehyde 3-phosphate; Isopentenyl diphosphate; Dimethylallyl diphosphate; Acetoacetyl-CoA; Geranyl diphosphate; Geranylgeranyl diphosphate; (S)-3-Hydroxy-3-methylglutaryl-CoA; (R)-Mevalonate; trans,trans-Farnesyl diphosphate; (R)-5-Phosphomevalonate; (2E,6E)-Farnesol; (R)-5-Diphosphomevalonate; all-trans-Hexaprenyl diphosphate; cis-1,4-Polyisoprene; 2-trans,6-trans-Farnesal; all-trans-Nonaprenyl diphosphate; all-trans-Octaprenyl diphosphate; all-trans-Heptaprenyl diphosphate; Protein C-terminal S-farnesyl-L-cysteine; di-trans,poly-cis-Undecaprenyl diphosphate; Protein C-terminal S-farnesyl-L-cysteine methyl ester; Phytyl diphosphate; ditrans,polycis-Polyprenyl diphosphate; Polyprenol; 2-C-Methyl-D-erythritol 4-phosphate; 4-(Cytidine 5'-diphospho)-2-C-methyl-D-erythritol; 2-Phospho-4-(cytidine 5'-diphospho)-2-C-methyl-D-erythritol; 1-Deoxy-D-xylulose 5-phosphate; 2-C-Methyl-D-erythritol 2,4-cyclodiphosphate; 1-Hydroxy-2-methyl-2-butenyl 4-diphosphate; Isoprene; 2-cis,6-trans-Farnesyl diphosphate; all-trans-Decaprenyl diphosphate; trans,octacis-Decaprenyl diphosphate; Farnesylcysteine; 2-cis,6-cis-Farnesyl diphosphate; tritrans,heptacis-Undecaprenyl diphosphate; trans,polycis-Polyprenyl diphosphate; S-Farnesyl protein; trans,trans-Farnesyl phosphate; Isopentenyl phosphate; (R)-Mevalonate 3-phosphate; (R)-Mevalonate 3,5-bisphosphate; trans-Anhydromevalonate 5-phosphate

## Related pathways
  Glycolysis / Gluconeogenesis; Ubiquinone and other terpenoid-quinone biosynthesis; Cysteine and methionine metabolism
